Cardiolipin Biosynthesis CL(8:0/14:0/i-16:0/i-24:0) (SMP0674760)

Organism: Rattus norvegicus
Category: Metabolite Pathway / Metabolic
Propagated by homology from SMP0230434

Description
Cardiolipin (CL) is an important component of the inner mitochondrial membrane where it constitutes about 20% of the total lipid composition. It is essential for the optimal function of numerous enzymes that are involved in mitochondrial energy metabolism (Wikipedia). Cardiolipin biosynthesis occurs mainly in the mitochondria, but there also exists an alternative synthesis route for CDP-diacylglycerol that takes place in the endoplasmic reticulum. This second route may supplement this pathway. All membrane-localized enzymes are coloured dark green in the image. First, dihydroxyacetone phosphate (or glycerone phosphate) from glycolysis is used by the cytosolic enzyme glycerol-3-phosphate dehydrogenase [NAD(+)] to synthesize sn-glycerol 3-phosphate. Second, the mitochondrial outer membrane enzyme glycerol-3-phosphate acyltransferase esterifies an acyl-group to the sn-1 position of sn-glycerol 3-phosphate to form 1-acyl-sn-glycerol 3-phosphate (lysophosphatidic acid or LPA). Third, the enzyme 1-acyl-sn-glycerol-3-phosphate acyltransferase converts LPA into phosphatidic acid (PA or 1,2-diacyl-sn-glycerol 3-phosphate) by esterifying an acyl-group to the sn-2 position of the glycerol backbone. PA is then transferred to the inner mitochondrial membrane to continue cardiolipin synthesis. Fourth, magnesium-dependent phosphatidate cytidylyltransferase catalyzes the conversion of PA into CDP-diacylglycerol. Fifth, CDP-diacylglycerol--glycerol-3-phosphate 3-phosphatidyltransferase synthesizes phosphatidylglycerophosphate (PGP). Sixth, phosphatidylglycerophosphatase and protein-tyrosine phosphatase dephosphorylates PGP to form phosphatidylglycerol (PG). Last, cardiolipin synthase catalyzes the synthesis of cardiolipin by transferring a phosphatidyl group from a second CDP-diacylglycerol to PG. It requires a divalent metal cation cofactor.

References
PMID 15057822, PMID 22673903, PMID 15489334, PMID 15632090